182082.4 (emmamglass/PATHGENN): Terpenoid backbone biosynthesis
Organism: Chlamydia pneumoniae TW-183
10 reactions and 9 genes.
The model file names no subsystems; reactions are grouped by the subsystem or pathway that their identifiers have in BiGG, VMH, KEGG or MetaCyc, so a group may be only a fragment of its pathway.
The model names genes by KEGG entries, such as azz:DEW08_08080. These are probably homologs, not this organism's own genes.

1. (E)-4-hydroxy-3-methylbut-2-en-1-yl-diphosphate:oxidized ferredoxin (rxn32619_c), EC 1.17.7.1
   2-C-methyl-D-erythritol2-4-cyclodiphosphate + 2 Reducedferredoxin + 2 H+ ⇌ 1-Hydroxy-2-methyl-2-butenyl 4-diphosphate + 2 Oxidizedferredoxin + H2O  (cytosol)
   Genes: azz:DEW08_08080 or cpn:CPn0373

2. (E)-4-hydroxy-3-methylbut-2-en-1-yl diphosphate reductase (rxn26481_c), EC 1.17.1.2
   NADH + H+ + 1-Hydroxy-2-methyl-2-butenyl 4-diphosphate → DMAPP + H2O + NAD  (cytosol)
   Genes: cpn:CPn1017 or sth:STH1670

3. (2E,6E)-farnesyl diphosphate synthetase (rxn38135_c), EC 2.5.1.1
   Isopentenyldiphosphate + DMAPP → PPi + H+ + Geranyldiphosphate  (cytosol)
   Genes: cpn:CPn0748

4. (2E,6E)-farnesyl diphosphate synthase (rxn38104_c), EC 2.5.1.10
   Geranyldiphosphate + Isopentenyldiphosphate → Farnesyldiphosphate + PPi + H+  (cytosol)
   Genes: cpn:CPn0748

5. Trans,Trans-Farnesyl-Diphosphate:Isopentenyl-Diphosphate Farnesyltranstransferase (rxn38099_c), EC 2.5.1.29
   Isopentenyldiphosphate + Farnesyldiphosphate → Geranylgeranyl diphosphate + PPi + H+  (cytosol)
   Genes: cpn:CPn0748

6. (E)-4-hydroxy-3-methylbut-2-en-1-yl diphosphate reductase (rxn19956_c), EC 1.17.1.2
   NADPH + H+ + 1-Hydroxy-2-methyl-2-butenyl 4-diphosphate → Isopentenyldiphosphate + H2O + NADP  (cytosol)
   Genes: cpn:CPn1017 or sth:STH1670

7. Di-Trans,Poly-Cis-Decaprenyl-Diphosphate:Isopentenyl-Diphosphate (rxn32376_c), EC 2.5.1.31
   trans,trans,cis-Geranylgeranyl diphosphate + 7 Isopentenyldiphosphate → Bactoprenyl diphosphate + 7 PPi + 7 H+  (cytosol)
   Genes: cpa:CP_0183

8. 1-Deoxy-D-xylulose-5-phosphate isomeroreductase (rxn19646_c), EC 1.1.1.267
   2-C-methyl-D-erythritol4-phosphate + NADP ⇌ 1-deoxy-D-xylulose5-phosphate + NADPH + H+  (cytosol)
   Genes: cpt:CpB0352

9. Cdp-Me Kinase (rxn27525_c), EC 2.7.1.148
   4--cytidine5-diphospho-2-C-methyl-D-erythritol + ATP ⇌ 2-phospho-4--cytidine5-diphospho-2-C-methyl-D-erythritol + ADP + H+  (cytosol)
   Genes: cpt:CpB0992

10. 2-C-methyl-D-erythritol 2,4-cyclodiphosphate synthase (rxn28646_c), EC 4.6.1.12
   CMP + 2-C-methyl-D-erythritol2-4-cyclodiphosphate → 2-phospho-4--cytidine5-diphospho-2-C-methyl-D-erythritol  (cytosol)
   Genes: cpt:CpB0568

Genes: azz:DEW08_08080, cpn:CPn0373, cpn:CPn1017, sth:STH1670, cpn:CPn0748, cpt:CpB0352, cpa:CP_0183, cpt:CpB0992, cpt:CpB0568